A KEGG organism pathway
Organism: Phocaeicola dorei HS1_L_3_B_079 (Prokaryotes > Bacteria > Bacteroidota > Phocaeicola)
Derived from the reference map by orthology, which does not show that the pathway is active here.

Reactions:
  UDP-glucose => UDP-glucuronate. UDP-glucose + H2O + 2 NAD+ <=> UDP-glucuronate + 2 NADH + 2 H+ (R00286, EC 1.1.1.22). Catalysed by UDPglucose 6-dehydrogenase: GV66_17090.
  L-Ribulose 5-phosphate <=> D-Xylulose 5-phosphate (R05850, EC 5.1.3.4). Catalysed by L-ribulose-5-phosphate 4-epimerase: araD (GV66_12085).
  L-Galactose => L-Galactono-1,5-lactone. L-Galactose + NADP+ <=> L-Galactono-1,5-lactone + NADPH + H+ (R12156, EC 1.1.1.-). Catalysed by L-galactose 1-dehydrogenase (NADP+): GV66_01250.
  L-Galactono-1,5-lactone => L-Galactonate. L-Galactono-1,5-lactone + H2O <=> L-Galactonate (R12155, EC 3.1.1.-). Catalysed by L-galactono-1,5-lactonase: GV66_01255.
  L-Galactonate => D-Tagaturonate. L-Galactonate + NAD+ <=> D-Tagaturonate + NADH + H+ (R12146, EC 1.1.1.414). Catalysed by L-galactonate 5-dehydrogenase: GV66_01265.

The pathway described above: Ascorbate and aldarate metabolism - Phocaeicola dorei HS1_L_3_B_079
KEGG pathway bdh00053
Class: Metabolism > Carbohydrate metabolism
